Path2Models BMID000000140297: Reactions with no subsystem (part 1 of 5)
Organism: Oligotropha carboxidovorans (strain ATCC 49405 / DSM 1227 / OM5)
780 reactions and 525 genes.

reaction | equation | compartment | EC | gene rule | PMID
Cystathionine L-homocysteine-lyase (deaminating) | H2O + cystathionine ⇌ homocysteine zwitterion + NH4(+) + pyruvate | intracellular | 4.4.1.8 | OCAR_6055 | -
N-carbamoyl-L-amino acid amidohydrolase | CO(2) + NH4(+) + an L-amino acid ⇌ N-carbamoyl-L-amino acid + H2O | intracellular | 3.5.1.87 | MetaCyc_GJPZ_1369_MONOMER | -
MNXR20390_i | a [glycine-cleavage complex H protein] N6-aminomethyldihydrolipoyl-L-lysine + (6S)-5,6,7,8-tetrahydrofolate ⇌ a [glycine-cleavage complex H protein] N6-dihydrolipoyl-L-lysine + NH4(+) + (6R)-5,10-methylenetetrahydrofolate | intracellular | 2.1.2.10 | MetaCyc_GJPZ_2549_MONOMER | -
MNXR23378_i | H(+) + NADH(2-) + a [glycine-cleavage complex H protein] N6-lipoyl-L-lysine ⇌ a [glycine-cleavage complex H protein] N6-dihydrolipoyl-L-lysine + NAD(+) | intracellular | 1.8.1.4 | - | -
2-Propyn-1-al:NAD+ oxidoreductase | H2O + prop-2-ynal + NAD(+) ⇌ 2 H(+) + NADH(2-) + propynoate | intracellular | 1.2.1.3 | OCAR_5100 | -
pyruvate:NAD+ 2-oxidoreductase (CoA-acetylating) | CoA + pyruvate + NAD(+) ⇌ NADH(2-) + CO(2) + acetyl-CoA(4-) | intracellular | 1.2.1.-, 1.2.1.51, 1.2.4.1, 1.8.1.4, 2.3.1.12 | OCAR_4585 or OCAR_6281 or OCAR_6284 or OCAR_6285 or OCAR_6286 or OCAR_7092 or MetaCyc_GJPZ_3357_MONOMER | -
Acetyl-CoA:carbon-dioxide ligase (ADP-forming) | acetyl-CoA(4-) + Carboxybiotin-carboxyl-carrier protein ⇌ malonyl-CoA(5-) + Holo-[carboxylase] | intracellular | 6.4.1.2 | OCAR_4079 or OCAR_4479 or OCAR_5979 or OCAR_5980 | -
biotin-carboxyl-carrier-protein:carbon-dioxide ligase (ADP-forming) | ATP + bicarbonate + Holo-[carboxylase] ⇌ Carboxybiotin-carboxyl-carrier protein + ADP + phosphate | intracellular | 6.3.4.14 | OCAR_5979 or OCAR_4079 or OCAR_4479 or OCAR_5980 | -
MNXR19386_i | CoA + CO(2) + an acetoacetyl-[acp] ⇌ acetyl-CoA(4-) + a malonyl-[acp] | intracellular | 2.3.1.180 | MetaCyc_GJPZ_1557_MONOMER | -
MNXR37885_i | CO(2) + a 3-oxo-palmitoyl-[acp] + holo-[acyl-carrier protein] ⇌ a myristoyl-[acp] + a malonyl-[acp] | intracellular | 2.3.1.41 | - | -
MNXR63797_i | H(+) + a myristoyl-[acp] + malonyl-CoA ⇌ CoA + CO(2) + a 3-oxo-palmitoyl-[acp] | intracellular | 2.3.1.41 | MetaCyc_GJPZ_36_MONOMER or MetaCyc_GJPZ_2142_MONOMER or MetaCyc_GJPZ_3204_MONOMER | -
MNXR23882_i | H(+) + NADPH + a 3-oxo-palmitoyl-[acp] ⇌ an (R)-3-hydroxypalmitoyl-[acp] + NADP(+) | intracellular | 1.1.1.100 | - | -
MNXR20008_i | H2O + a trans hexadecenoyl-[acp] ⇌ an (R)-3-hydroxypalmitoyl-[acp] | intracellular | 4.2.1.59 | - | -
MNXR62989_i | H(+) + NADPH + 3-oxo-docosapentaenoyl-CoA ⇌ NADP(+) + 3-hydroxy-docosapentaenoyl-CoA | intracellular | 1.1.1.100 | MetaCyc_GJPZ_1675_MONOMER | -
MNXR23861_i | H(+) + NADPH + an acetoacetyl-[acp] ⇌ NADP(+) + a (R)-3-hydroxybutanoyl-[acp] | intracellular | 1.1.1.100 | MetaCyc_GJPZ_1675_MONOMER | -
MNXR20006_i | H2O + a crotonyl-[acp] ⇌ a (R)-3-hydroxybutanoyl-[acp] | intracellular | 4.2.1.59 | - | -
MNXR62131_i | H(+) + 5'-S-methyl-5'-thioadenosine + HAI-1 + holo-[acyl-carrier protein] ⇌ S-adenosyl-L-methionine + a (R)-3-hydroxybutanoyl-[acp] | intracellular | 2.3.1.184 | MetaCyc_GJPZ_3584_MONOMER or MetaCyc_GJPZ_3532_MONOMER | -
MNXR23710_i | H(+) + S-adenosyl-L-homocysteine + menaquinol-6 ⇌ S-adenosyl-L-methionine + demethylmenaquinol-6 | intracellular | 2.1.1.163 | MetaCyc_GJPZ_43_MONOMER | -
MNXR710_i | H(+) + S-adenosyl-L-homocysteine + menaquinol-8 ⇌ S-adenosyl-L-methionine + 2-demethylmenaquinol-8 | intracellular | 2.1.1.163 | MetaCyc_GJPZ_43_MONOMER | -
MNXR49860_i | H(+) + S-adenosyl-L-homocysteine + 5'-deoxyadenosine + L-methionine zwitterion + an unsulfurated sulfur acceptor + 2-methylthio-N-6-isopentyl adenosine-37 tRNA ⇌ 2 S-adenosyl-L-methionine + N-6-isopentyl adenosine-37 tRNA + S-sulfanyl-[acceptor] | intracellular | 2.8.1.- | MetaCyc_GJPZ_16_MONOMER | -
MNXR49618_i | an L-cysteine desulfurase + S-sulfanyl-[acceptor] ⇌ an [L-cysteine desulfurase]-S-sulfanyl-L-cysteine + a sulfur acceptor | intracellular | - | MetaCyc_GJPZ_2027_MONOMER | -
MNXR24160_i | L-cysteine zwitterion + an L-cysteine desulfurase ⇌ L-alanine zwitterion + an [L-cysteine desulfurase]-S-sulfanyl-L-cysteine | intracellular | 2.8.1.7 | MetaCyc_GJPZ_2023_MONOMER or MetaCyc_GJPZ_2027_MONOMER | -
MNXR22265_i | AMP + an L-cysteine desulfurase + a thiocarboxy-adenylated-[ThiS-Protein] ⇌ an [L-cysteine desulfurase]-S-sulfanyl-L-cysteine + a carboxy-adenylated-[ThiS sulfur-carrier protein] | intracellular | - | - | -
MNXR24017_i | diphosphate(3-) + a carboxy-adenylated-[ThiS sulfur-carrier protein] ⇌ a ThiS sulfur-carrier protein + ATP | intracellular | 2.7.7.73 | - | -
MNXR24802_i | 2-iminoacetate + 1-deoxy-D-xylulose 5-phosphate(2-) + a thiocarboxy-adenylated-[ThiS-Protein] ⇌ a ThiS sulfur-carrier protein + 2 H2O + (R,Z)- 2-(2-carboxy-4-methylthiazol-5(2H)-ylidene)ethyl phosphate | intracellular | 2.8.1.10 | MetaCyc_GJPZ_1063_MONOMER | -
MNXR62641_i | 2 H(+) + 2-Methyl-4-amino-5-hydroxymethylpyrimidine diphosphate + (R,Z)- 2-(2-carboxy-4-methylthiazol-5(2H)-ylidene)ethyl phosphate ⇌ diphosphate(3-) + CO(2) + thiamine(1+) monophosphate(2-) | intracellular | 2.5.1.3 | MetaCyc_GJPZ_803_MONOMER or MetaCyc_GJPZ_1062_MONOMER | -
2-Oxoglutarate dehydrogenase complex | CoA + 2-oxoglutarate + NAD(+) ⇌ NADH(2-) + CO(2) + succinyl-CoA(5-) | intracellular | 1.2.1.52, 1.2.4.2, 1.8.1.4, 2.3.1.61 | OCAR_4582 or OCAR_4583 or OCAR_4585 or OCAR_6281 | -
2-oxoglutarate:[dihydrolipoyllysine-residue succinyltransferase]-lipoyllysine 2-oxidoreductase (decarboxylating, acceptor-succinylating) | 2 H(+) + 2-oxoglutarate + Enzyme N6-(lipoyl)lysine ⇌ CO(2) + [Dihydrolipoyllysine-residue succinyltransferase] S-succinyldihydrolipoyllysine | intracellular | 1.2.4.2 | OCAR_4582 or OCAR_4583 or OCAR_4585 or OCAR_6281 | -
R09094 | H(+) + formate ⇌ CO(2) + H2 | intracellular | - | OCAR_5161 or OCAR_5288 or OCAR_6702 or OCAR_6768 or OCAR_6769 or MetaCyc_GJPZ_2685_MONOMER | -
RXN-13158.c | NAD(+) + (2R,3S)-3-isopropylmalate(2-) ⇌ NADH(2-) + CO(2) + 4-methyl-2-oxopentanoate | intracellular | 1.1.1.85 | OCAR_4283 or MetaCyc_GJPZ_238_MONOMER | -
MNXR11510_i | 2 H(+) + urea-1-carboxylate + ADP + phosphate ⇌ urea + CO(2) + H2O + ATP | intracellular | 6.3.4.6 | - | -
MNXR64034_i | a cis-delta11-C30:1-[acp] + a malonyl-[acp] ⇌ a cis-delta13-3-oxo-C32:1-[acp] + CO(2) + holo-[acyl-carrier protein] | intracellular | 2.3.1.41 | MetaCyc_GJPZ_36_MONOMER or MetaCyc_GJPZ_2142_MONOMER or MetaCyc_GJPZ_3204_MONOMER | -
MNXR64039_i | H(+) + a cis-delta13-3-oxo-C32:1-[acp] + NADPH ⇌ a cis-delta13-3-hydroxyC32:1-[acp] + NADP(+) | intracellular | 1.1.1.100 | - | -
MNXR62733_i | H(+) + NADPH + 3-oxo-eicosatrienoyl-CoA ⇌ NADP(+) + 3-hydroxy-eicosatrienoyl-CoA | intracellular | 1.1.1.100 | MetaCyc_GJPZ_1675_MONOMER | -
MNXR64086_i | H(+) + a cis-delta17-3-oxo-C36:1-[acp] + NADPH ⇌ a cis-delta17-3-hydroxyC36:1-[acp] + NADP(+) | intracellular | 1.1.1.100 | MetaCyc_GJPZ_1675_MONOMER | -
MNXR23864_i | H(+) + NADPH + a 3-oxo-hexanoyl-[acp] ⇌ an (R)-3-hydroxyhexanoyl-[acp] + NADP(+) | intracellular | 1.1.1.100 | MetaCyc_GJPZ_1675_MONOMER | -
MNXR23865_i | H2O + a trans hex-2-enoyl-[acp] ⇌ an (R)-3-hydroxyhexanoyl-[acp] | intracellular | 4.2.1.59 | - | -
MNXR20969_i | H(+) + a 3-oxo-cis-Δ9-hexadecenoyl-[acp] + NADPH ⇌ a 3R-hydroxy cis Δ9-hexadecenoyl-[acp] + NADP(+) | intracellular | 1.1.1.100 | MetaCyc_GJPZ_1675_MONOMER | -
MNXR20970_i | a 3R-hydroxy cis Δ9-hexadecenoyl-[acp] ⇌ a trans-Δ3-cis-Δ9-hexadecenoyl-[acp] + H2O | intracellular | 4.2.1.59 | - | -
MNXR20971_i | H(+) + a trans-Δ3-cis-Δ9-hexadecenoyl-[acp] + NADPH ⇌ NADP(+) + a palmitoleoyl-[acp] | intracellular | 1.3.1.10 | - | -
MNXR37888_i | H2O + a palmitoleoyl-[acp] ⇌ H(+) + holo-[acyl-carrier protein] + palmitoleate | intracellular | 3.1.2.14 | - | -
MNXR64047_i | a cis-delta13-C32:1-[acp] + a malonyl-[acp] ⇌ a cis-delta15-3-oxo-C34:1-[acp] + CO(2) + holo-[acyl-carrier protein] | intracellular | 2.3.1.41 | MetaCyc_GJPZ_36_MONOMER or MetaCyc_GJPZ_2142_MONOMER or MetaCyc_GJPZ_3204_MONOMER | -
MNXR64051_i | H(+) + a cis-delta15-3-oxo-C34:1-[acp] + NADPH ⇌ a cis-delta15-3-hydroxyC34:1-[acp] + NADP(+) | intracellular | 1.1.1.100 | - | -
MNXR62742_i | H(+) + NADPH + a 3-oxo-docosapentaenoyl [acp] ⇌ NADP(+) + 3R-hydroxy-docosapentaenoyl [acp] | intracellular | 1.1.1.100 | MetaCyc_GJPZ_1675_MONOMER | -
MNXR64056_i | H(+) + a cis,cis-delta7,25-3-oxo-C44:2-[acp] + NADPH ⇌ a cis,cis-delta7,25-3-hydroxyC44:2-[acp] + NADP(+) | intracellular | 1.1.1.100 | MetaCyc_GJPZ_1675_MONOMER | -
MNXR64080_i | H(+) + a cis-delta5-3-oxo-C24:1-[acp] + NADPH ⇌ a cis-delta5-3-hydroxyC24:1-[acp] + NADP(+) | intracellular | 1.1.1.100 | MetaCyc_GJPZ_1675_MONOMER | -
MNXR23932_i | H(+) + a 3-oxo-stearoyl-[acp] + NADPH ⇌ a (R)-3-hydroxystearoyl-[acp] + NADP(+) | intracellular | 1.1.1.100 | MetaCyc_GJPZ_1675_MONOMER | -
MNXR23933_i | a trans-octadec-2-enoyl-[acp] + H2O ⇌ a (R)-3-hydroxystearoyl-[acp] | intracellular | 4.2.1.59 | - | -
MNXR64017_i | H(+) + a cis,cis-delta15,33-3-oxo-C52:2-[acp] + NADPH ⇌ a cis,cis-delta15,33-3-hydroxy C52:2-[acp] + NADP(+) | intracellular | 1.1.1.100 | MetaCyc_GJPZ_1675_MONOMER | -
MNXR64024_i | H(+) + a cis,cis-delta5,23-3-oxo-C42:2-[acp] + NADPH ⇌ a cis,cis-delta5,23-3-hydroxyC42:2-[acp] + NADP(+) | intracellular | 1.1.1.100 | MetaCyc_GJPZ_1675_MONOMER | -
MNXR24442_i | NADPH + a 3-oxo-behenoyl-[acp] ⇌ NADP(+) + a (R)-3-hydroxybehenoyl-[acp] | intracellular | 1.1.1.100 | MetaCyc_GJPZ_1675_MONOMER | -
MNXR24505_i | H2O + a trans-docos-2-enoyl-[acp] ⇌ a (R)-3-hydroxybehenoyl-[acp] | intracellular | 4.2.1.- | - | -
MNXR19616_i | H(+) + NADPH + a 3-oxoacyl-[acp] ⇌ NADP(+) + a (3R)-3-hydroxyacyl-[acyl-carrier protein] | intracellular | 1.1.1.100 | MetaCyc_GJPZ_1675_MONOMER | -
MNXR19611_i | H2O + a trans-2-enoyl-[acyl-carrier protein] ⇌ a (3R)-3-hydroxyacyl-[acyl-carrier protein] | intracellular | 4.2.1.59 | MetaCyc_GJPZ_1558_MONOMER | -
MNXR21510_i | H(+) + a 3-oxo-pimelyl-[acp] methyl ester + NADPH ⇌ a 3R-hydroxypimelyl-[acp] methyl ester + NADP(+) | intracellular | 1.1.1.100 | - | -
MNXR21511_i | a 3R-hydroxypimelyl-[acp] methyl ester ⇌ an enoylpimelyl-[acp] methyl ester + H2O | intracellular | 4.2.1.59 | - | -
MNXR21512_i | H(+) + an enoylpimelyl-[acp] methyl ester + NADPH ⇌ a pimelyl-[acp] methyl ester + NADP(+) | intracellular | 1.3.1.10 | - | -
MNXR21513_i | H(+) + a pimelyl-[acp] + methanol ⇌ a pimelyl-[acp] methyl ester + H2O | intracellular | 3.1.1.85 | - | -
MNXR64040_i | H(+) + a cis,cis-delta7,19-3-oxo-C38:2-[acp] + NADPH ⇌ a cis,cis-delta7,19-3-hydroxyC38:2-[acp] + NADP(+) | intracellular | 1.1.1.100 | MetaCyc_GJPZ_1675_MONOMER | -
MNXR64074_i | H(+) + a cis,cis-delta21,39-3-oxo-C58:2-[acp] + NADPH ⇌ a cis,cis-delta21,39-3-hydroxyC58:2-[acp] + NADP(+) | intracellular | 1.1.1.100 | MetaCyc_GJPZ_1675_MONOMER | -
MNXR64085_i | H(+) + a cis,cis-delta11,29-3-oxo-C48:2-[acp] + NADPH ⇌ a cis,cis-delta11,29-3-hydroxy C48:2-[acp] + NADP(+) | intracellular | 1.1.1.100 | MetaCyc_GJPZ_1675_MONOMER | -
MNXR64091_i | H(+) + a cis,cis-delta19,31-3-oxo-C50:2-[acp] + NADPH ⇌ a cis,cis-delta19,31-3-hydroxyC50:2-[acp] + NADP(+) | intracellular | 1.1.1.100 | MetaCyc_GJPZ_1675_MONOMER | -
MNXR20965_i | H(+) + a 3-oxo-cis-Δ7-tetradecenoyl-[acp] + NADPH ⇌ a 3R-hydroxy cis Δ7-tetradecenoyl-[acp] + NADP(+) | intracellular | 1.1.1.100 | MetaCyc_GJPZ_1675_MONOMER | -
MNXR20966_i | a 3R-hydroxy cis Δ7-tetradecenoyl-[acp] ⇌ a trans-Δ3-cis-Δ7-tetradecenoyl-[acp] + H2O | intracellular | 4.2.1.59 | - | -
MNXR20967_i | H(+) + a trans-Δ3-cis-Δ7-tetradecenoyl-[acp] + NADPH ⇌ a cis-Δ7-tetradecenoyl-[acp] + NADP(+) | intracellular | 1.3.1.10 | - | -
MNXR37316_i | a 3-oxo-cis-Δ9-hexadecenoyl-[acp] + CO(2) + holo-[acyl-carrier protein] ⇌ a cis-Δ7-tetradecenoyl-[acp] + a malonyl-[acp] | intracellular | 2.3.1.41 | MetaCyc_GJPZ_36_MONOMER or MetaCyc_GJPZ_2142_MONOMER or MetaCyc_GJPZ_3204_MONOMER | -
MNXR37931_i | a cis-Δ3-decenoyl-[acp] + a malonyl-[acp] ⇌ a 3-oxo-cis-Δ5-dodecenoyl-[acp] + CO(2) + holo-[acyl-carrier protein] | intracellular | - | MetaCyc_GJPZ_1557_MONOMER | -
MNXR24130_i | H(+) + a 3-oxo-cis-Δ5-dodecenoyl-[acp] + NADPH ⇌ a 3R-hydroxy cis Δ5-dodecenoyl-[acp] + NADP(+) | intracellular | 1.1.1.100 | MetaCyc_GJPZ_1675_MONOMER | -
MNXR24131_i | a trans-Δ3-cis-Δ5-dodecenoyl-[acp] + H2O ⇌ a 3R-hydroxy cis Δ5-dodecenoyl-[acp] | intracellular | 4.2.1.59 | - | -
MNXR23892_i | H(+) + a 3-oxo-cis-vaccenoyl-[acp] + NADPH ⇌ a (R)-3-hydroxy-cis-vaccenoyl-[acp] + NADP(+) | intracellular | 1.1.1.100 | - | -
MNXR23893_i | a (R)-3-hydroxy-cis-vaccenoyl-[acp] ⇌ a cis-vaccen-2-enoyl-[acp] + H2O | intracellular | 4.2.1.59 | - | -
MNXR23894_i | H(+) + a cis-vaccen-2-enoyl-[acp] + NADPH ⇌ a cis-vaccenoyl-[acp] + NADP(+) | intracellular | - | - | -
MNXR37890_i | H(+) + cis-vaccenate + holo-[acyl-carrier protein] ⇌ a cis-vaccenoyl-[acp] + H2O | intracellular | 3.1.2.14 | - | -
MNXR64031_i | H(+) + a cis,cis-delta13,25-3-oxo-C44:2-[acp] + NADPH ⇌ a cis,cis-delta13,25-3-hydroxyC44:2-[acp] + NADP(+) | intracellular | 1.1.1.100 | MetaCyc_GJPZ_1675_MONOMER | -
MNXR64012_i | H(+) + a cis-delta19-3-oxo-C38:1-[acp] + NADPH ⇌ a cis-delta19-3-hydroxyC38:1-[acp] + NADP(+) | intracellular | 1.1.1.100 | - | -
MNXR64043_i | H(+) + a cis-delta21-3-oxo-C40:1-[acp] + NADPH ⇌ a cis-delta21-3-hydroxyC40:1-[acp] + NADP(+) | intracellular | 1.1.1.100 | - | -
MNXR64021_i | H(+) + a cis-delta11-3-oxo-C30:1-[acp] + NADPH ⇌ a cis-delta11-3-hydroxyC30:1-[acp] + NADP(+) | intracellular | 1.1.1.100 | - | -
MNXR64035_i | H(+) + a cis-delta9-3-oxo-C28:1-[acp] + NADPH ⇌ a cis-delta9-3-hydroxyC28:1-[acp] + NADP(+) | intracellular | 1.1.1.100 | - | -
MNXR61626_i | H(+) + NADPH + acetoacetyl-CoA ⇌ (S)-3-hydroxybutanoyl-CoA(4-) + NADP(+) | intracellular | 1.1.1.157 | MetaCyc_GJPZ_3194_MONOMER | -
MNXR62429_i | H(+) + NADH(2-) + acetoacetyl-CoA ⇌ (S)-3-hydroxybutanoyl-CoA(4-) + NAD(+) | intracellular | 1.1.1.35 | MetaCyc_GJPZ_2745_MONOMER | -
L-Histidinol:NAD+ oxidoreductase | 3 H(+) + 2 NADH(2-) + L-histidine zwitterion ⇌ L-histidinol(1+) + H2O + 2 NAD(+) | intracellular | 1.1.1.23 | OCAR_4730 or MetaCyc_GJPZ_3218_MONOMER | -
RXN-13872 | NAD(+) ⇌ cyclic ADP-ribose: C15H20N5O13P2 + nicotinamide | intracellular | - | - | -
RXN-13873 | cyclic ADP-ribose: C15H20N5O13P2 + H2O ⇌ ADP-D-ribose + H(+) | intracellular | - | - | -
MNXR61938_i | DNA + NAD(+) + (deoxynucleotides)(m) ⇌ AMP + beta-nicotinamide D-ribonucleotide + (deoxynucleotides)(m) | intracellular | 6.5.1.2 | MetaCyc_GJPZ_2715_MONOMER | -
MNXR61937_i | diphosphate(3-) + AMP + deoxyribonucleotide ⇌ deoxyribonucleotide + ATP + (deoxynucleotides)(m) | intracellular | 6.5.1.1 | MetaCyc_GJPZ_2796_MONOMER | -
NADH:acceptor oxidoreductase | H(+) + NADH(2-) + an oxidized electron acceptor ⇌ AH2 + NAD(+) | intracellular | 1.6.99.3, 1.6.99.5 | MetaCyc_GJPZ_2087_MONOMER or MetaCyc_GJPZ_2092_MONOMER or MetaCyc_GJPZ_2687_MONOMER or MetaCyc_GJPZ_1365_MONOMER or MetaCyc_GJPZ_2085_MONOMER or MetaCyc_GJPZ_2086_MONOMER or MetaCyc_GJPZ_2088_MONOMER or MetaCyc_GJPZ_2089_MONOMER or MetaCyc_GJPZ_2090_MONOMER or MetaCyc_GJPZ_2091_MONOMER or MetaCyc_GJPZ_2093_MONOMER or MetaCyc_GJPZ_2094_MONOMER or MetaCyc_GJPZ_2095_MONOMER or MetaCyc_GJPZ_2097_MONOMER or MetaCyc_GJPZ_2098_MONOMER or MetaCyc_GJPZ_2099_MONOMER or MetaCyc_GJPZ_2686_MONOMER or MetaCyc_GJPZ_84_MONOMER | -
succinate:acceptor oxidoreductase | AH2 + fumarate(2-) ⇌ succinate(2-) + an oxidized electron acceptor | intracellular | 1.3.99.1 | OCAR_4287 or OCAR_4288 or OCAR_4289 or OCAR_4290 or MetaCyc_GJPZ_232_MONOMER or MetaCyc_GJPZ_233_MONOMER or MetaCyc_GJPZ_230_MONOMER or MetaCyc_GJPZ_231_MONOMER | -
MNXR61909_i | crotonobetainyl-CoA + AH2 ⇌ gamma-butyrobetainyl-CoA + an oxidized electron acceptor | intracellular | 1.3.99.- | MetaCyc_GJPZ_1958_MONOMER | -
MNXR63868_i | 4-(trimethylammonio)butanoate + L-carnitinyl-CoA ⇌ (R)-carnitine + gamma-butyrobetainyl-CoA | intracellular | 2.8.3.- | MetaCyc_GJPZ_1294_MONOMER | -
MNXR62007_i | diphosphate(3-) + AMP + L-carnitinyl-CoA ⇌ CoA + (R)-carnitine + ATP | intracellular | 6.2.1.- | MetaCyc_GJPZ_1297_MONOMER | -
MNXR62680_i | AH2 + (2E)-3-[(3aS,4S,5R,7aS)-5-hydroxy-7a-methyl-1-oxo-octahydro-1H-inden-4-yl]prop-2-enoyl-CoA ⇌ 5-hydroxy-3-[(3aS,4S,5R,7aS)-7a-methyl-1,5-dioxo-octahydro-1H-inden-4-yl]propanoyl-CoA + an oxidized electron acceptor | intracellular | 1.3.99.- | MetaCyc_GJPZ_2747_MONOMER | -
MNXR22342_i | H(+) + NADPH + 3-[(3aS,4S,7aS)-7a-methyl-1,5-dioxo-octahydro-1H-inden-4-yl]propanoyl-CoA ⇌ 5-hydroxy-3-[(3aS,4S,5R,7aS)-7a-methyl-1,5-dioxo-octahydro-1H-inden-4-yl]propanoyl-CoA + NADP(+) | intracellular | 1.1.1.145 | - | -
MNXR64079_i | H(+) + a cis,cis-delta17,29-3-oxo-C48:2-[acp] + NADPH ⇌ a cis,cis-delta17,29-3-hydroxyC48:2-[acp] + NADP(+) | intracellular | 1.1.1.100 | MetaCyc_GJPZ_1675_MONOMER | -
MNXR21506_i | H(+) + a 3-oxo-glutaryl-[acp] methyl ester + NADPH ⇌ a 3R-hydroxyglutaryl-[acp] methyl ester + NADP(+) | intracellular | 1.1.1.100 | - | -
MNXR21507_i | a 3R-hydroxyglutaryl-[acp] methyl ester ⇌ an enoylglutaryl-[acp] methyl ester + H2O | intracellular | 4.2.1.59 | - | -
MNXR21508_i | H(+) + an enoylglutaryl-[acp] methyl ester + NADPH ⇌ a glutaryl-[acp] methyl ester + NADP(+) | intracellular | 1.3.1.10 | - | -
MNXR37413_i | a 3-oxo-pimelyl-[acp] methyl ester + CO(2) + holo-[acyl-carrier protein] ⇌ a glutaryl-[acp] methyl ester + a malonyl-[acp] | intracellular | 2.3.1.41 | MetaCyc_GJPZ_36_MONOMER or MetaCyc_GJPZ_2142_MONOMER or MetaCyc_GJPZ_3204_MONOMER | -
MNXR64038_i | a cis-docos-3-enoyl-[acp] + a malonyl-[acp] ⇌ a cis-delta5-3-oxo-C24:1-[acp] + CO(2) + holo-[acyl-carrier protein] | intracellular | 2.3.1.41 | MetaCyc_GJPZ_36_MONOMER or MetaCyc_GJPZ_2142_MONOMER or MetaCyc_GJPZ_3204_MONOMER | -
MNXR61508_i | CO(2) + a 3-oxoacyl-[acp] + holo-[acyl-carrier protein] ⇌ a malonyl-[acp] + acyl-[acyl-carrier protein] | intracellular | 2.3.1.41 | MetaCyc_GJPZ_36_MONOMER or MetaCyc_GJPZ_2142_MONOMER or MetaCyc_GJPZ_3204_MONOMER | -
MNXR47463_i | CO(2) + an acetoacetyl-[acp] + holo-[acyl-carrier protein] ⇌ acetyl-[acyl-carrier protein] + a malonyl-[acp] | intracellular | 2.3.1.41 | MetaCyc_GJPZ_1557_MONOMER | -
MNXR62017_i | H(+) + holo-[acyl-carrier protein] + malonyl-CoA ⇌ CoA + a malonyl-[acp] | intracellular | 2.3.1.39 | MetaCyc_GJPZ_1213_MONOMER or MetaCyc_GJPZ_1674_MONOMER | -
MNXR37790_i | a 3-oxo-petroslinoyl-[acp] + CO(2) + holo-[acyl-carrier protein] ⇌ a Δ4-hexadecenoyl-[acp] + a malonyl-[acp] | intracellular | - | - | -
MNXR62388_i | a 3-oxo-glutaryl-[acp] methyl ester + CoA + CO(2) ⇌ a malonyl-[acp] + malonyl-CoA methyl ester | intracellular | 2.3.1.180 | - | -
MNXR37884_i | CO(2) + a 3-oxo-myristoyl-[acp] + holo-[acyl-carrier protein] ⇌ a dodecanoyl-[acp] + a malonyl-[acp] | intracellular | 2.3.1.41 | MetaCyc_GJPZ_36_MONOMER or MetaCyc_GJPZ_2142_MONOMER or MetaCyc_GJPZ_3204_MONOMER | -
MNXR37881_i | CO(2) + a 3-oxo-octanoyl-[acp] + holo-[acyl-carrier protein] ⇌ a malonyl-[acp] + a hexanoyl-[acp] | intracellular | 2.3.1.41 | MetaCyc_GJPZ_36_MONOMER or MetaCyc_GJPZ_2142_MONOMER or MetaCyc_GJPZ_3204_MONOMER | -
MNXR24531_i | CoA + CO(2) + a 3-oxo-behenoyl-[acp] ⇌ icosanoyl-CoA(4-) + a malonyl-[acp] | intracellular | 2.3.1.41 | MetaCyc_GJPZ_1557_MONOMER or MetaCyc_GJPZ_36_MONOMER or MetaCyc_GJPZ_2142_MONOMER or MetaCyc_GJPZ_3204_MONOMER | -
MNXR37882_i | CO(2) + a 3-oxo-decanoyl-[acp] + holo-[acyl-carrier protein] ⇌ an octanoyl-[acp] + a malonyl-[acp] | intracellular | 2.3.1.41 | MetaCyc_GJPZ_36_MONOMER or MetaCyc_GJPZ_2142_MONOMER or MetaCyc_GJPZ_3204_MONOMER | -
MNXR23950_i | H(+) + NADH(2-) + a trans oct-2-enoyl-[acp] ⇌ an octanoyl-[acp] + NAD(+) | intracellular | 1.3.1.9 | MetaCyc_GJPZ_35_MONOMER or MetaCyc_GJPZ_1180_MONOMER or MetaCyc_GJPZ_3082_MONOMER | -
MNXR63989_i | an octanoyl-[acp] + lipoylprotein ⇌ a [lipoyl-carrier protein] N6-octanoyl-L-lysine + holo-[acyl-carrier protein] | intracellular | 2.3.1.181 | MetaCyc_GJPZ_2267_MONOMER | -
MNXR62756_i | a [glycine-cleavage complex H protein] N6-octanoyl-L-lysine + lipoylprotein ⇌ a [lipoyl-carrier protein] N6-octanoyl-L-lysine + glycine cleavage system lipoyl carrier | intracellular | 2.3.1.- | - | -
MNXR63877_i | ATP + octanoate + lipoylprotein ⇌ diphosphate(3-) + AMP + a [lipoyl-carrier protein] N6-octanoyl-L-lysine | intracellular | - | - | -
MNXR63990_i | 2 5'-deoxyadenosine + 2 L-methionine zwitterion + a [lipoyl-carrier protein] N6-lipoyl-L-lysine ⇌ 2 S-adenosyl-L-methionine + a [lipoyl-carrier protein] N6-octanoyl-L-lysine + 2 hydrogen sulfide | intracellular | 2.8.1.8 | MetaCyc_GJPZ_1938_MONOMER | -
MNXR6043_i | S-adenosyl-L-homocysteine + precorrin-2(7-) ⇌ S-adenosyl-L-methionine + precorrin-1(8-) | intracellular | 2.1.1.107 | MetaCyc_GJPZ_733_MONOMER | -
S-adenosyl-L-methionine:uroporphyrinogen-III C-methyltransferase | H(+) + S-adenosyl-L-homocysteine + precorrin-1(8-) ⇌ S-adenosyl-L-methionine + uroporphyrinogen III(8-) | intracellular | 2.1.1.107 | MetaCyc_GJPZ_733_MONOMER | -
S-Adenosyl-L-methionine:unsaturated-phospholipid methyltransferase (cyclizing) | H(+) + S-adenosyl-L-homocysteine + a phospholipid cyclopropane fatty acid ⇌ a phospholipid olefinic fatty acid + S-adenosyl-L-methionine | intracellular | 2.1.1.79 | MetaCyc_GJPZ_1669_MONOMER | -
MNXR24845_i | S-adenosyl-L-homocysteine + N7-methylguanine46 in tRNA ⇌ guanine46 in tRNA + S-adenosyl-L-methionine | intracellular | 2.1.1.33 | MetaCyc_GJPZ_22_MONOMER | -
R02961 | H(+) + DNA-6-Methyl-Amino-Purines + S-adenosyl-L-homocysteine ⇌ DNA-Adenines + S-adenosyl-L-methionine | intracellular | 2.1.1.72 | MetaCyc_GJPZ_351_MONOMER or MetaCyc_GJPZ_903_MONOMER or MetaCyc_GJPZ_2431_MONOMER or MetaCyc_GJPZ_3554_MONOMER or MetaCyc_GJPZ_1111_MONOMER | -
MNXR62126_i | H(+) + 5'-S-methyl-5'-thioadenosine + AAI + holo-[acyl-carrier protein] ⇌ S-adenosyl-L-methionine + a 3-oxo-octanoyl-[acp] | intracellular | 2.3.1.184 | MetaCyc_GJPZ_3694_MONOMER | -
MNXR63793_i | H(+) + a hexanoyl-[acp] + malonyl-CoA ⇌ CoA + CO(2) + a 3-oxo-octanoyl-[acp] | intracellular | 2.3.1.41 | MetaCyc_GJPZ_36_MONOMER or MetaCyc_GJPZ_2142_MONOMER or MetaCyc_GJPZ_3204_MONOMER | -
MNXR23868_i | H(+) + NADPH + a 3-oxo-octanoyl-[acp] ⇌ a (R)-3-hydroxyoctanoyl-[acp] + NADP(+) | intracellular | 1.1.1.100 | - | -
MNXR20007_i | H2O + a trans oct-2-enoyl-[acp] ⇌ a (R)-3-hydroxyoctanoyl-[acp] | intracellular | 4.2.1.59 | - | -
MNXR23888_i | H(+) + a 3-oxo-petroslinoyl-[acp] + NADPH ⇌ a (R)-3-hydroxypetroselinoyl-[acp] + NADP(+) | intracellular | 1.1.1.100 | - | -
MNXR23889_i | a petrosel-2-enoyl-[acp] + H2O ⇌ a (R)-3-hydroxypetroselinoyl-[acp] | intracellular | 4.2.1.- | - | -
MNXR64059_i | H(+) + a cis,cis-delta19,37-3-oxo-C56:2-[acp] + NADPH ⇌ a cis,cis-delta19,37-3-hydroxy-C56:2-[acp] + NADP(+) | intracellular | 1.1.1.100 | MetaCyc_GJPZ_1675_MONOMER | -
MNXR64065_i | H(+) + a cis,cis-delta15,27-3-oxo-C46:2-[acp] + NADPH ⇌ a cis,cis-delta15,27-3-hydroxyC46:2-[acp] + NADP(+) | intracellular | 1.1.1.100 | MetaCyc_GJPZ_1675_MONOMER | -
MNXR64073_i | H(+) + a cis,cis-delta9,27-3-oxo-C46:2-[acp] + NADPH ⇌ a cis,cis-delta9,27-3-hydroxyC46:2-[acp] + NADP(+) | intracellular | 1.1.1.100 | MetaCyc_GJPZ_1675_MONOMER | -
MNXR3146_i | H(+) + (S)-2-hydroxy-2-ethyl-3-oxobutanoate + NADPH ⇌ (2R,3R)-2,3-dihydroxy-3-methylpentanoate + NADP(+) | intracellular | 1.1.1.86 | MetaCyc_GJPZ_2682_MONOMER | -
MNXR62701_i | H(+) + NADPH + selenodiglutathione(2-) ⇌ H(+) + NADP(+) + glutathione + glutathioselenol(1-) | intracellular | - | - | -
MNXR62703_i | H(+) + NADPH + glutathioselenol(1-) ⇌ NADP(+) + glutathione + hydrogen selenide | intracellular | - | - | -
MNXR62674_i | 3 H(+) + selenous acid + AMP + glutathione disulfide(2-) ⇌ 2 H(+) + adenosine 5'-phosphoselenate + 2 glutathione | intracellular | 1.8.4.9 | - | -
MNXR63158_i | glutathione + 4-hydroxynon-2-enal ⇌ 4-hydroxy-2-nonenal-glutathione conjugate | intracellular | 2.5.1.18 | MetaCyc_GJPZ_86_MONOMER or MetaCyc_GJPZ_150_MONOMER or MetaCyc_GJPZ_928_MONOMER or MetaCyc_GJPZ_1289_MONOMER or MetaCyc_GJPZ_2253_MONOMER or MetaCyc_GJPZ_2569_MONOMER or MetaCyc_GJPZ_2575_MONOMER or MetaCyc_GJPZ_934_MONOMER or MetaCyc_GJPZ_1109_MONOMER or MetaCyc_GJPZ_1267_MONOMER | -
MNXR20437_i | glutathione + RX ⇌ HX + a glutathione-toxin conjugate | intracellular | 2.5.1.18 | MetaCyc_GJPZ_86_MONOMER or MetaCyc_GJPZ_150_MONOMER or MetaCyc_GJPZ_928_MONOMER or MetaCyc_GJPZ_1289_MONOMER or MetaCyc_GJPZ_2253_MONOMER or MetaCyc_GJPZ_2569_MONOMER or MetaCyc_GJPZ_2575_MONOMER or MetaCyc_GJPZ_934_MONOMER or MetaCyc_GJPZ_1109_MONOMER or MetaCyc_GJPZ_1267_MONOMER | -
MNXR61974_i | H(+) + 2,4-dinitrophenyl-S-glutathione + Cl(-) ⇌ 1-chloro-2,4-dinitrobenzene + glutathione | intracellular | 2.5.1.18 | MetaCyc_GJPZ_86_MONOMER or MetaCyc_GJPZ_150_MONOMER or MetaCyc_GJPZ_928_MONOMER or MetaCyc_GJPZ_1289_MONOMER or MetaCyc_GJPZ_2253_MONOMER or MetaCyc_GJPZ_2569_MONOMER or MetaCyc_GJPZ_2575_MONOMER or MetaCyc_GJPZ_934_MONOMER or MetaCyc_GJPZ_1109_MONOMER or MetaCyc_GJPZ_1267_MONOMER | -
MNXR62235_i | glutathione + α-glutathionyl-β-hydroxypropiovanillone II ⇌ β-hydroxypropiovanillone + glutathione disulfide(2-) | intracellular | - | - | -
MNXR21099_i | glutathione + α-glutathionyl-β-hydroxypropiovanillone I ⇌ β-hydroxypropiovanillone + glutathione disulfide(2-) | intracellular | - | - | -
MNXR20655_i | 2 glutathione + an oxidized glutaredoxin ⇌ glutathione disulfide(2-) + a reduced glutaredoxin | intracellular | 1.8.4.- | - | -
MNXR24028_i | H2O + arsenite(1-) + an oxidized glutaredoxin ⇌ a reduced glutaredoxin + arsenate(2-) | intracellular | 1.20.4.1 | MetaCyc_GJPZ_3467_MONOMER or MetaCyc_GJPZ_285_MONOMER or MetaCyc_GJPZ_478_MONOMER or MetaCyc_GJPZ_1364_MONOMER | -
MNXR21097_i | guaiacol + α-glutathionyl-β-hydroxypropiovanillone I ⇌ glutathione + (+)-(βS)-MPHPV | intracellular | - | - | -
MNXR21094_i | H(+) + NADH(2-) + (+)-(βS)-MPHPV ⇌ (+)-(αR,βS)-guaiacylglycerol-β-guaiacyl ether + NAD(+) | intracellular | - | - | -
MNXR23948_i | H(+) + NADH(2-) + a crotonyl-[acp] ⇌ a butyryl-[acp] + NAD(+) | intracellular | 1.3.1.9 | MetaCyc_GJPZ_35_MONOMER or MetaCyc_GJPZ_1180_MONOMER or MetaCyc_GJPZ_3082_MONOMER | -
MNXR62129_i | H(+) + 5'-S-methyl-5'-thioadenosine + N-butyryl-L-homoserine lactone + holo-[acyl-carrier protein] ⇌ S-adenosyl-L-methionine + a butyryl-[acp] | intracellular | 2.3.1.184 | MetaCyc_GJPZ_3694_MONOMER | -
MNXR63792_i | H(+) + a butyryl-[acp] + malonyl-CoA ⇌ CoA + CO(2) + a 3-oxo-hexanoyl-[acp] | intracellular | 2.3.1.41 | MetaCyc_GJPZ_36_MONOMER or MetaCyc_GJPZ_2142_MONOMER or MetaCyc_GJPZ_3204_MONOMER | -
MNXR62127_i | H(+) + 5'-S-methyl-5'-thioadenosine + N-(3-oxohexanoyl)homoserine lactone + holo-[acyl-carrier protein] ⇌ S-adenosyl-L-methionine + a 3-oxo-hexanoyl-[acp] | intracellular | 2.3.1.184 | MetaCyc_GJPZ_3584_MONOMER or MetaCyc_GJPZ_3532_MONOMER | -
MNXR37880_i | CO(2) + a 3-oxo-hexanoyl-[acp] + holo-[acyl-carrier protein] ⇌ a butyryl-[acp] + a malonyl-[acp] | intracellular | 2.3.1.41 | MetaCyc_GJPZ_36_MONOMER or MetaCyc_GJPZ_2142_MONOMER or MetaCyc_GJPZ_3204_MONOMER | -
MNXR37883_i | CO(2) + a 3-oxo-dodecanoyl-[acp] + holo-[acyl-carrier protein] ⇌ a decanoyl-[acp] + a malonyl-[acp] | intracellular | 2.3.1.41 | MetaCyc_GJPZ_36_MONOMER or MetaCyc_GJPZ_2142_MONOMER or MetaCyc_GJPZ_3204_MONOMER | -
MNXR23951_i | H(+) + NADH(2-) + a trans-Δ2-decenoyl-[acp] ⇌ a decanoyl-[acp] + NAD(+) | intracellular | 1.3.1.9 | MetaCyc_GJPZ_35_MONOMER or MetaCyc_GJPZ_1180_MONOMER or MetaCyc_GJPZ_3082_MONOMER | -
MNXR63795_i | H(+) + a decanoyl-[acp] + malonyl-CoA ⇌ CoA + CO(2) + a 3-oxo-dodecanoyl-[acp] | intracellular | 2.3.1.41 | MetaCyc_GJPZ_36_MONOMER or MetaCyc_GJPZ_2142_MONOMER or MetaCyc_GJPZ_3204_MONOMER | -
MNXR23874_i | H(+) + NADPH + a 3-oxo-dodecanoyl-[acp] ⇌ a (R)-3-hydroxydodecanoyl-[acp] + NADP(+) | intracellular | 1.1.1.100 | - | -
MNXR23875_i | H2O + a trans dodec-2-enoyl-[acp] ⇌ a (R)-3-hydroxydodecanoyl-[acp] | intracellular | 4.2.1.59 | - | -
MNXR64052_i | H(+) + a cis-delta7-3-oxo-C26:1-[acp] + NADPH ⇌ a cis-delta7-3-hydroxyC26:1-[acp] + NADP(+) | intracellular | 1.1.1.100 | - | -
MNXR23878_i | H(+) + NADPH + a 3-oxo-myristoyl-[acp] ⇌ NADP(+) + an (3R)-3-hydroxymyristoyl-[acp] | intracellular | 1.1.1.100 | - | -
MNXR38095_i | UDP-N-acetyl-alpha-D-glucosamine(2-) + an (3R)-3-hydroxymyristoyl-[acp] ⇌ UDP-3-O-[(3R)-3-hydroxytetradecanoyl]-N-acetyl-alpha-D-glucosamine + holo-[acyl-carrier protein] | intracellular | 2.3.1.129 | MetaCyc_GJPZ_2057_MONOMER | -
MNXR37202_i | (KDO)2-(palmitoleoyl-myristoyl)-lipid A + holo-[acyl-carrier protein] ⇌ a myristoyl-[acp] + (KDO)2-(palmitoleoyl)-lipid IVA | intracellular | 2.3.1.- | MetaCyc_GJPZ_1554_MONOMER | -
MNXR37201_i | holo-[acyl-carrier protein] + Kdo2-lipid A(6-) ⇌ (KDO)2-(lauroyl)-lipid IVA + a myristoyl-[acp] | intracellular | 2.3.1.- | MetaCyc_GJPZ_1554_MONOMER | -
MNXR23953_i | H(+) + NADH(2-) + a trans tetradec-2-enoyl-[acp] ⇌ a myristoyl-[acp] + NAD(+) | intracellular | 1.3.1.9 | - | -
MNXR23954_i | H(+) + NADH(2-) + a trans hexadecenoyl-[acp] ⇌ a palmitoyl-[acp] + NAD(+) | intracellular | 1.3.1.9 | MetaCyc_GJPZ_35_MONOMER or MetaCyc_GJPZ_1180_MONOMER or MetaCyc_GJPZ_3082_MONOMER | -
MNXR37887_i | H2O + a palmitoyl-[acp] ⇌ H(+) + palmitate + holo-[acyl-carrier protein] | intracellular | 3.1.2.14 | - | -
MNXR37414_i | H(+) + a pimelyl-[acp] + L-alanine zwitterion ⇌ 8-amino-7-oxononanoic acid zwitterion + CO(2) + holo-[acyl-carrier protein] | intracellular | 2.3.1.47 | MetaCyc_GJPZ_1344_MONOMER | -
acyl-ACP:1-acyl-sn-glycerol-3-phosphate 2-O-acyltransferase | a 1,2-diacylglycerol-3-phosphate + holo-[acyl-carrier protein] ⇌ 1-acyl-sn-glycerol 3-phosphate + acyl-[acyl-carrier protein] | intracellular | 2.3.1.51 | - | -